Cardiolipin Biosynthesis CL(i-12:0/a-25:0/i-14:0/a-13:0) (SMP0050882, PW051790)

Organism: Homo sapiens
Category: Metabolite Pathway / Disease

Description
Cardiolipin (CL) is an important component of the inner mitochondrial membrane where it constitutes about 20% of the total lipid composition. It is essential for the optimal function of numerous enzymes that are involved in mitochondrial energy metabolism. (Wikipedia) Cardiolipin biosynthesis occurs mainly in the mitochondria, but there also exists an alternative synthesis route for CDP-diacylglycerol that takes place in the endoplasmic reticulum. This second route may supplement this pathway. All membrane-localized enzymes are coloured dark green in the image. First, dihydroxyacetone phosphate (or glycerone phosphate) from glycolysis is used by the cytosolic enzyme glycerol-3-phosphate dehydrogenase [NAD(+)] to synthesize sn-glycerol 3-phosphate. Second, the mitochondrial outer membrane enzyme glycerol-3-phosphate acyltransferase esterifies an acyl-group to the sn-1 position of sn-glycerol 3-phosphate to form 1-acyl-sn-glycerol 3-phosphate (lysophosphatidic acid or LPA). Third, the enzyme 1-acyl-sn-glycerol-3-phosphate acyltransferase converts LPA into phosphatidic acid (PA or 1,2-diacyl-sn-glycerol 3-phosphate) by esterifying an acyl-group to the sn-2 position of the glycerol backbone. PA is then transferred to the inner mitochondrial membrane to continue cardiolipin synthesis. Fourth, magnesium-dependent phosphatidate cytidylyltransferase catalyzes the conversion of PA into CDP-diacylglycerol. Fifth, CDP-diacylglycerol--glycerol-3-phosphate 3-phosphatidyltransferase synthesizes phosphatidylglycerophosphate (PGP). Sixth, phosphatidylglycerophosphatase and protein-tyrosine phosphatase dephosphorylates PGP to form phosphatidylglycerol (PG). Last, cardiolipin synthase catalyzes the synthesis of cardiolipin by transferring a phosphatidyl group from a second CDP-diacylglycerol to PG. It requires a divalent metal cation cofactor. Newly synthesized cardiolipins undergo remodeling, a process carried out by the enzyme tafazzin. A mutated tafazzin gene disrupts this post-synthetic remodeling and causes Barth syndrome (BTHS), an X-linked human disease (PMID: 16973164). BTHS patients seem to lack acyl specificity and consequently, many potential cardiolipin species can exist (PMID: 16226238).

Steps
1. NADH + Dihydroxyacetone phosphate + Hydrogen Ion => NAD + Glycerol 3-phosphate; catalysed by Glycerol-3-phosphate dehydrogenase [NAD(+)], cytoplasmic (GPD1)
2. Isododecanoyl-CoA + Glycerol 3-phosphate => Coenzyme A + LPA(i-12:0/0:0); catalysed by Glycerol-3-phosphate acyltransferase 1, mitochondrial (GPAM)
3. LPA(i-12:0/0:0) + Anteisopentacosanoyl-CoA => Coenzyme A + PA(i-12:0/a-25:0); catalysed by 1-acyl-sn-glycerol-3-phosphate acyltransferase epsilon (AGPAT5)
4. PA(i-12:0/a-25:0) + Cytidine triphosphate => CDP-DG(i-12:0/a-25:0) + Pyrophosphate; catalysed by Phosphatidate cytidylyltransferase 2 (CDS2); EC 2.7.7.41
5. CDP-DG(i-12:0/a-25:0) + Glycerol 3-phosphate => Cytidine monophosphate + PGP(i-12:0/a-25:0); catalysed by CDP-diacylglycerol--glycerol-3-phosphate 3-phosphatidyltransferase, mitochondrial (PGS1); EC 2.7.8.5
6. Water + PGP(i-12:0/a-25:0) => PG(i-12:0/a-25:0) + Phosphate; catalysed by Phosphatidylglycerophosphatase and protein-tyrosine phosphatase 1 (PTPMT1)
7. PG(i-12:0/a-25:0) + CDP-DG(i-14:0/a-13:0) => Cytidine monophosphate + CL(i-12:0/a-25:0/i-14:0/a-13:0); catalysed by Cardiolipin synthase (CRLS1)

Linked pathways
Glycolysis via Dihydroxyacetone phosphate

Proteins
Phosphatidate cytidylyltransferase 2 (CDS2, O95674); Cardiolipin synthase (CRLS1, Q9UJA2); CDP-diacylglycerol--glycerol-3-phosphate 3-phosphatidyltransferase, mitochondrial (PGS1, Q32NB8); Glycerol-3-phosphate acyltransferase 1, mitochondrial (GPAM, Q9HCL2); Glycerol-3-phosphate dehydrogenase [NAD(+)], cytoplasmic (GPD1, P21695); Phosphatidylglycerophosphatase and protein-tyrosine phosphatase 1 (PTPMT1, Q8WUK0); 1-acyl-sn-glycerol-3-phosphate acyltransferase epsilon (AGPAT5, Q9NUQ2)

Metabolites
Anteisopentacosanoyl-CoA; CDP-DG(i-12:0/a-25:0); CDP-DG(i-14:0/a-13:0); CL(i-12:0/a-25:0/i-14:0/a-13:0); Coenzyme A; Cytidine monophosphate; Cytidine triphosphate; Dihydroxyacetone phosphate; Glycerol 3-phosphate; Hydrogen Ion; Isododecanoyl-CoA; LPA(i-12:0/0:0); NAD; NADH; PA(i-12:0/a-25:0); PG(i-12:0/a-25:0); PGP(i-12:0/a-25:0); Phosphate; Pyrophosphate; Water

References
PMID 16678169, PMID 21173190, PMID 22409430, PMID 18238778, PMID 16460752, PMID 24549054, PMID 7772607, PMID 14702039, PMID 17974005